# Microbial metabolism in diverse environments - Enterococcus silesiacus (part 2 of 2)
KEGG pathway ess01120
Organism: Enterococcus silesiacus (Prokaryotes > Bacteria > Bacilli > Enterococcus)
Projected from a reference pathway through KEGG orthologs, so not all of it need apply to this organism.

Further reactions
* (S)-3-Hydroxybutanoyl-CoA <=> Acetoacetyl-CoA. (S)-3-Hydroxybutanoyl-CoA + NADP+ <=> Acetoacetyl-CoA + NADPH + H+ (R01976, EC 1.1.1.157). Catalysed by 3-hydroxybutyryl-CoA dehydrogenase: ATZ33_00100, ATZ33_03100.
* L-Glutamate <=> L-Glutamine. 2 L-Glutamate + NADP+ <=> L-Glutamine + 2-Oxoglutarate + NADPH + H+ (R00114, EC 1.4.1.13). Catalysed by glutamate synthase (NADPH) small chain: ATZ33_06925.
* 2-Oxoglutarate <=> Succinyl-CoA. 2-Oxoglutarate + CoA + NAD+ <=> Succinyl-CoA + CO2 + NADH + H+ (R08549, EC 1.2.1.105). Catalysed by dihydrolipoyl dehydrogenase: ATZ33_01780, ATZ33_17055.
* (S)-4-Amino-5-oxopentanoate <=> 5-Aminolevulinate. 5-Aminolevulinate <=> (S)-4-Amino-5-oxopentanoate (R02272, EC 5.4.3.8). Catalysed by glutamate-1-semialdehyde 2,1-aminomutase: ATZ33_00080.
* 3-Phospho-D-glycerate <=> 3-Phosphonooxypyruvate. 3-Phospho-D-glycerate + NAD+ <=> 3-Phosphonooxypyruvate + NADH + H+ (R01513, EC 1.1.1.95). Catalysed by D-3-phosphoglycerate dehydrogenase / 2-oxoglutarate reductase: ATZ33_13240.
* Glycerone phosphate <=> Methylglyoxal. Glycerone phosphate <=> Methylglyoxal + Orthophosphate (R01016, EC 4.2.3.3). Catalysed by methylglyoxal synthase: ATZ33_17080.
* D-Ribose 5-phosphate <=> 5-Phospho-alpha-D-ribose 1-diphosphate. ATP + D-Ribose 5-phosphate <=> AMP + 5-Phospho-alpha-D-ribose 1-diphosphate (R01049, EC 2.7.6.1). Catalysed by ribose-phosphate pyrophosphokinase: ATZ33_00250, ATZ33_13010.
* Glutaconyl-1-CoA <=> Crotonoyl-CoA. Glutaconyl-1-CoA <=> Crotonoyl-CoA + CO2 (R03028, EC 1.3.8.6, 7.2.4.5). Catalysed by carboxybiotin decarboxylase: ATZ33_01950; glutaconyl-CoA/methylmalonyl-CoA decarboxylase subunit gamma: ATZ33_01945.
* D-Lysine <=> 6-Amino-2-oxohexanoate. D-Lysine + 2-Oxo acid <=> 6-Amino-2-oxohexanoate + D-Amino acid (R02851, EC 2.6.1.21). Catalysed by D-alanine transaminase: ATZ33_15160.
* L-Serine <=> O-Acetyl-L-serine. L-Serine + Acetyl-CoA <=> O-Acetyl-L-serine + CoA (R00586, EC 2.3.1.30). Catalysed by serine O-acetyltransferase: ATZ33_13180.
* Hydrogen sulfide + O-Acetyl-L-serine <=> Acetate + L-Cysteine. O-Acetyl-L-serine + Hydrogen sulfide <=> L-Cysteine + Acetate (R00897, EC 2.5.1.47). Catalysed by cysteine synthase: ATZ33_04415, ATZ33_12025.
* L-Serine <=> 5,10-Methylenetetrahydromethanopterin. L-Serine + 5,6,7,8-Tetrahydromethanopterin <=> 5,10-Methylenetetrahydromethanopterin + Glycine + H2O (R09099, EC 2.1.2.1). Catalysed by glycine hydroxymethyltransferase: glyA, ATZ33_15305.
* 2-Phospho-D-glycerate <=> 3-Phospho-D-glycerate (R01518, EC 5.4.2.11). Catalysed by 2,3-bisphosphoglycerate-dependent phosphoglycerate mutase: gpmA (ATZ33_11570).
* alpha-D-Glucose 6-phosphate <=> beta-D-Fructose 6-phosphate (R02740, EC 5.3.1.9). Catalysed by glucose-6-phosphate isomerase: pgi; glucose-6-phosphate isomerase, archaeal: ATZ33_03740, ATZ33_03745.
* 2,3-Dihydroxytoluene <=> 2-Hydroxy-6-keto-2,4-heptadienoate. 2,3-Dihydroxytoluene + Oxygen <=> 2-Hydroxy-6-keto-2,4-heptadienoate (R04089, EC 1.13.11.2). Catalysed by catechol 2,3-dioxygenase: ATZ33_07090, ATZ33_10570.
* D-Gluconic acid <=> 6-Phospho-D-gluconate. ATP + D-Gluconic acid <=> ADP + 6-Phospho-D-gluconate (R01737, EC 2.7.1.12). Catalysed by gluconokinase: ATZ33_13095, ATZ33_14165.
* L-Aspartate 4-semialdehyde <=> (2S,4S)-4-Hydroxy-2,3,4,5-tetrahydrodipicolinate. L-Aspartate 4-semialdehyde + Pyruvate <=> (2S,4S)-4-Hydroxy-2,3,4,5-tetrahydrodipicolinate + H2O (R10147, EC 4.3.3.7). Catalysed by 4-hydroxy-tetrahydrodipicolinate synthase: ATZ33_02500, ATZ33_04870, ATZ33_17735.
* 3-Oxopimeloyl-CoA <=> Glutaryl-CoA. 3-Oxopimeloyl-CoA + CoA <=> Glutaryl-CoA + Acetyl-CoA (R05586, EC 2.3.1.16). Catalysed by acetyl-CoA acyltransferase: ATZ33_03105.
* (S)-Allantoin <=> Allantoate. (S)-Allantoin + H2O <=> Allantoate (R02425, EC 3.5.2.5). Catalysed by allantoinase: ATZ33_08425.
* Ammonia <=> L-Glutamine. ATP + L-Glutamate + Ammonia <=> ADP + Orthophosphate + L-Glutamine (R00253, EC 6.3.1.2). Catalysed by glutamine synthetase: ATZ33_18095.
* (S)-Ureidoglycolate <=> Oxalureate. (S)-Ureidoglycolate + NAD+ <=> Oxalureate + NADH + H+ (R02935, EC 1.1.1.350). Catalysed by ureidoglycolate dehydrogenase (NAD+): ATZ33_08475, ATZ33_08480.
* (S)-Ureidoglycolate <=> Oxalureate. (S)-Ureidoglycolate + NADP+ <=> Oxalureate + NADPH + H+ (R02936, EC 1.1.1.154). Catalysed by ureidoglycolate dehydrogenase (NAD+): ATZ33_08475, ATZ33_08480.
* Allantoate <=> (S)-Ureidoglycine. Allantoate + H2O <=> (S)-Ureidoglycine + Ammonia + CO2 (R02423, EC 3.5.3.9). Catalysed by allantoate deiminase: ATZ33_08490.
* (S)-Ureidoglycine <=> (S)-Ureidoglycolate. (S)-Ureidoglycine + H2O <=> (S)-Ureidoglycolate + Ammonia (R05554, EC 3.5.3.26). Catalysed by (S)-ureidoglycine aminohydrolase: ATZ33_08485.
* Acrylic acid <=> Acrylamide. Acrylic acid + Ammonia <=> Acrylamide + H2O (R05551, EC 3.5.1.4). Catalysed by amidase: ATZ33_00855.
* 3'-Phosphoadenylyl sulfate <=> Adenylyl sulfate. 3'-Phosphoadenylyl sulfate + H2O <=> Adenylyl sulfate + Orthophosphate (R00508, EC 3.1.3.7). Catalysed by bifunctional oligoribonuclease and PAP phosphatase NrnA: ATZ33_02065.
* O-Succinyl-L-homoserine + Hydrogen sulfide <=> L-Homocysteine + Succinate (R01288, EC 2.5.1.48). Catalysed by cystathionine gamma-synthase: ATZ33_07555.
* Carbamoyl phosphate <=> Ammonia + CO2. ATP + Ammonia + HCO3- <=> ADP + Carbamoyl phosphate + H2O (R00150, EC 2.7.2.2). Catalysed by carbamate kinase: ATZ33_03195, ATZ33_05910, ATZ33_07030, ATZ33_08455, ATZ33_15730.
* D-Glucose 1-phosphate <=> UDP-glucose. UTP + D-Glucose 1-phosphate <=> Diphosphate + UDP-glucose (R00289, EC 2.7.7.9). Catalysed by UTP--glucose-1-phosphate uridylyltransferase: ATZ33_01685.
* Ethanol <=> Acetaldehyde. Ethanol + NAD+ <=> Acetaldehyde + NADH + H+ (R00754, EC 1.1.1.1). Catalysed by acetaldehyde dehydrogenase / alcohol dehydrogenase: ATZ33_16710; alcohol dehydrogenase, propanol-preferring: adhP (ATZ33_05595).
* D-Fructose 1-phosphate <=> Glycerone phosphate. D-Fructose 1-phosphate <=> Glycerone phosphate + D-Glyceraldehyde (R02568, EC 4.1.2.13). Catalysed by fructose-bisphosphate aldolase, class II: ATZ33_02420, ATZ33_03700, ATZ33_10200.
* alpha-D-Glucose <=> beta-D-Glucose (R01602, EC 5.1.3.3). Catalysed by aldose 1-epimerase: ATZ33_02440.
* beta-D-Glucose <=> beta-D-Glucose 6-phosphate. ATP + beta-D-Glucose <=> ADP + beta-D-Glucose 6-phosphate (R01600, EC 2.7.1.2). Catalysed by glucokinase: ATZ33_09270.
* alpha-D-Glucose <=> alpha-D-Glucose 6-phosphate. ATP + alpha-D-Glucose <=> ADP + alpha-D-Glucose 6-phosphate (R01786, EC 2.7.1.2). Catalysed by glucokinase: ATZ33_09270.
* D-Glucose 1-phosphate <=> alpha-D-Glucose 6-phosphate (R00959, EC 5.4.2.2). Catalysed by phosphoglucomutase: ATZ33_05410.
* Butanal <=> Butanoyl-CoA. Butanal + CoA + NAD+ <=> Butanoyl-CoA + NADH + H+ (R01172, EC 1.2.1.10). Catalysed by acetaldehyde dehydrogenase (acetylating): ATZ33_04235, ATZ33_06395; acetaldehyde dehydrogenase / alcohol dehydrogenase: ATZ33_16710.
* myo-Inositol <=> 2,4,6/3,5-Pentahydroxycyclohexanone. myo-Inositol + NAD+ <=> 2,4,6/3,5-Pentahydroxycyclohexanone + NADH + H+ (R01183, EC 1.1.1.18). Catalysed by myo-inositol 2-dehydrogenase / D-chiro-inositol 1-dehydrogenase: ATZ33_11465, ATZ33_11470.
* 2,4,6/3,5-Pentahydroxycyclohexanone <=> 3D-3,5/4-Trihydroxycyclohexane-1,2-dione. 2,4,6/3,5-Pentahydroxycyclohexanone <=> 3D-3,5/4-Trihydroxycyclohexane-1,2-dione + H2O (R02782, EC 4.2.1.44). Catalysed by inosose dehydratase: ATZ33_11460.
* 3D-3,5/4-Trihydroxycyclohexane-1,2-dione <=> 5-Deoxy-D-glucuronate. 3D-3,5/4-Trihydroxycyclohexane-1,2-dione + H2O <=> 5-Deoxy-D-glucuronate (R08603, EC 3.7.1.22). Catalysed by 3D-(3,5/4)-trihydroxycyclohexane-1,2-dione acylhydrolase (decyclizing): ATZ33_11475.
* 5-Deoxy-D-glucuronate <=> 2-Deoxy-5-keto-D-gluconic acid (R08503, EC 5.3.1.30). Catalysed by 5-deoxy-glucuronate isomerase: ATZ33_11485.
* 2-Deoxy-5-keto-D-gluconic acid <=> 2-Deoxy-5-keto-D-gluconic acid 6-phosphate. 2-Deoxy-5-keto-D-gluconic acid + ATP <=> 2-Deoxy-5-keto-D-gluconic acid 6-phosphate + ADP (R05661, EC 2.7.1.92). Catalysed by 5-dehydro-2-deoxygluconokinase: ATZ33_11480.
* Benzoyl phosphate <=> Benzoate. Benzoyl phosphate + H2O <=> Benzoate + Orthophosphate (R01421, EC 3.6.1.7). Catalysed by acylphosphatase: ATZ33_05255.
* L-Homoserine <=> O-Phospho-L-homoserine. ATP + L-Homoserine <=> ADP + O-Phospho-L-homoserine (R01771, EC 2.7.1.39). Catalysed by homoserine kinase: ATZ33_05435.
* O-Phospho-L-homoserine <=> L-Threonine. O-Phospho-L-homoserine + H2O <=> L-Threonine + Orthophosphate (R01466, EC 4.2.3.1). Catalysed by threonine synthase: ATZ33_05430.
* L-Homoserine <=> L-Aspartate 4-semialdehyde. L-Homoserine + NAD+ <=> L-Aspartate 4-semialdehyde + NADH + H+ (R01773, EC 1.1.1.3). Catalysed by homoserine dehydrogenase: ATZ33_05425.
* L-Homoserine <=> L-Aspartate 4-semialdehyde. L-Homoserine + NADP+ <=> L-Aspartate 4-semialdehyde + NADPH + H+ (R01775, EC 1.1.1.3). Catalysed by homoserine dehydrogenase: ATZ33_05425.
* L-Homoserine <=> O-Succinyl-L-homoserine. Succinyl-CoA + L-Homoserine <=> CoA + O-Succinyl-L-homoserine (R01777, EC 2.3.1.46). Catalysed by homoserine O-succinyltransferase/O-acetyltransferase: ATZ33_04445.
* (S)-Lactate <=> Pyruvate. (S)-Lactate + NAD+ <=> Pyruvate + NADH + H+ (R00703, EC 1.1.1.27). Catalysed by L-lactate dehydrogenase: ATZ33_15860, ATZ33_16620.
* N-Succinyl-LL-2,6-diaminoheptanedioate <=> LL-2,6-Diaminoheptanedioate. N-Succinyl-LL-2,6-diaminoheptanedioate + H2O <=> Succinate + LL-2,6-Diaminoheptanedioate (R02734, EC 3.5.1.18). Catalysed by succinyl-diaminopimelate desuccinylase: ATZ33_10695, ATZ33_13060.
* LL-2,6-Diaminoheptanedioate <=> meso-2,6-Diaminoheptanedioate (R02735, EC 5.1.1.7). Catalysed by diaminopimelate epimerase: ATZ33_09760.
* meso-2,6-Diaminoheptanedioate <=> L-Lysine. meso-2,6-Diaminoheptanedioate <=> L-Lysine + CO2 (R00451, EC 4.1.1.20). Catalysed by diaminopimelate decarboxylase: ATZ33_03390.
* Oxamate + Carbamoyl phosphate <=> Oxalureate. Carbamoyl phosphate + Oxamate <=> Orthophosphate + Oxalureate (R02937, EC 2.1.3.5). Catalysed by oxamate carbamoyltransferase subunit AllF: ATZ33_08470.
* L-Fuculose 1-phosphate <=> (S)-Lactaldehyde + Glycerone phosphate. L-Fuculose 1-phosphate <=> Glycerone phosphate + (S)-Lactaldehyde (R02262, EC 4.1.2.17). Catalysed by L-fuculose-phosphate aldolase: ATZ33_13895.
* 2-Carboxy-2,5-dihydro-5-oxofuran-2-acetate <=> 2-Oxo-2,3-dihydrofuran-5-acetate. 2-Carboxy-2,5-dihydro-5-oxofuran-2-acetate <=> 2-Oxo-2,3-dihydrofuran-5-acetate + CO2 (R03470, EC 4.1.1.44). Catalysed by 4-carboxymuconolactone decarboxylase: ATZ33_03265, ATZ33_03585.
* D-Allose 6-phosphate <=> D-Allulose 6-phosphate (R09030, EC 5.3.1.6). Catalysed by ribose 5-phosphate isomerase B: ATZ33_15425.
* 7-Methyl-3-oxo-6-octenoyl-CoA <=> 5-Methylhex-4-enoyl-CoA + Acetyl-CoA. 7-Methyl-3-oxo-6-octenoyl-CoA + CoA <=> 5-Methylhex-4-enoyl-CoA + Acetyl-CoA (R08091, EC 2.3.1.16). Catalysed by acetyl-CoA acyltransferase: ATZ33_03105.
* 5-Methyl-3-oxo-4-hexenoyl-CoA <=> 3-Methylcrotonyl-CoA. 5-Methyl-3-oxo-4-hexenoyl-CoA + CoA <=> 3-Methylcrotonyl-CoA + Acetyl-CoA (R08095, EC 2.3.1.16). Catalysed by acetyl-CoA acyltransferase: ATZ33_03105.
* O-Phospho-L-serine <=> 3-Phosphonooxypyruvate. O-Phospho-L-serine + 2-Oxoglutarate <=> 3-Phosphonooxypyruvate + L-Glutamate (R04173, EC 2.6.1.52). Catalysed by phosphoserine aminotransferase: ATZ33_13235.
* 2,3,4,5-Tetrahydrodipicolinate <=> (2S,4S)-4-Hydroxy-2,3,4,5-tetrahydrodipicolinate. 2,3,4,5-Tetrahydrodipicolinate + NAD+ + H2O <=> (2S,4S)-4-Hydroxy-2,3,4,5-tetrahydrodipicolinate + NADH + H+ (R04198, EC 1.17.1.8). Catalysed by 4-hydroxy-tetrahydrodipicolinate reductase: ATZ33_04275.
* 2,3,4,5-Tetrahydrodipicolinate <=> (2S,4S)-4-Hydroxy-2,3,4,5-tetrahydrodipicolinate. 2,3,4,5-Tetrahydrodipicolinate + NADP+ + H2O <=> (2S,4S)-4-Hydroxy-2,3,4,5-tetrahydrodipicolinate + NADPH + H+ (R04199, EC 1.17.1.8). Catalysed by 4-hydroxy-tetrahydrodipicolinate reductase: ATZ33_04275.
* N-Succinyl-LL-2,6-diaminoheptanedioate <=> N-Succinyl-2-L-amino-6-oxoheptanedioate. N-Succinyl-LL-2,6-diaminoheptanedioate + 2-Oxoglutarate <=> N-Succinyl-2-L-amino-6-oxoheptanedioate + L-Glutamate (R04475, EC 2.6.1.17). Catalysed by acetylornithine/N-succinyldiaminopimelate aminotransferase: argD (ATZ33_02665).
* 3-Sulfocatechol <=> 2-Hydroxymuconate. 3-Sulfocatechol + Oxygen + H2O <=> 2-Hydroxymuconate + Sulfite (R07795, EC 1.13.11.2). Catalysed by catechol 2,3-dioxygenase: ATZ33_07090, ATZ33_10570.
* Chloroacetaldehyde <=> Chloroacetic acid. Chloroacetaldehyde + NAD+ + H2O <=> Chloroacetic acid + NADH + H+ (R05286, EC 1.2.1.3). Catalysed by aldehyde dehydrogenase (NAD+): ATZ33_00660, ATZ33_15855.
* Chloroacetic acid <=> Glycolate. Chloroacetic acid + H2O <=> Glycolate + Hydrochloric acid (R05287, EC 3.8.1.2). Catalysed by 2-haloacid dehalogenase: ATZ33_16285.
* trans-3-Chloro-2-propene-1-ol <=> trans-3-Chloroallyl aldehyde. trans-3-Chloro-2-propene-1-ol + NAD+ <=> trans-3-Chloroallyl aldehyde + NADH + H+ (R05233, EC 1.1.1.1). Catalysed by acetaldehyde dehydrogenase / alcohol dehydrogenase: ATZ33_16710; alcohol dehydrogenase, propanol-preferring: adhP.
* trans-3-Chloroallyl aldehyde <=> trans-3-Chloroacrylic acid. trans-3-Chloroallyl aldehyde + H2O <=> trans-3-Chloroacrylic acid + 2 H+ (R05237, EC 1.2.1.3). Catalysed by aldehyde dehydrogenase (NAD+): ATZ33_00660, ATZ33_15855.
* cis-3-Chloro-2-propene-1-ol <=> cis-3-Chloroallyl aldehyde. cis-3-Chloro-2-propene-1-ol + NAD+ <=> cis-3-Chloroallyl aldehyde + NADH + H+ (R05234, EC 1.1.1.1). Catalysed by acetaldehyde dehydrogenase / alcohol dehydrogenase: ATZ33_16710; alcohol dehydrogenase, propanol-preferring: adhP.
* cis-3-Chloroallyl aldehyde <=> cis-3-Chloroacrylic acid. cis-3-Chloroallyl aldehyde + H2O <=> cis-3-Chloroacrylic acid + 2 H+ (R05238, EC 1.2.1.3). Catalysed by aldehyde dehydrogenase (NAD+): ATZ33_00660, ATZ33_15855.
* 3-Vinylcatechol <=> 2-Hydroxy-6-oxoocta-2,4,7-trienoate. 3-Vinylcatechol + Oxygen <=> 2-Hydroxy-6-oxoocta-2,4,7-trienoate (R05404, EC 1.13.11.2). Catalysed by catechol 2,3-dioxygenase: ATZ33_07090, ATZ33_10570.
* Benzoylacetyl-CoA <=> Benzoyl-CoA. Benzoylacetyl-CoA + CoA <=> Benzoyl-CoA + Acetyl-CoA (R05506, EC 2.3.1.16). Catalysed by acetyl-CoA acyltransferase: ATZ33_03105.
* 4-Chlorocatechol <=> 5-Chloro-2-hydroxymuconic semialdehyde. 4-Chlorocatechol + Oxygen <=> 5-Chloro-2-hydroxymuconic semialdehyde (R05406, EC 1.13.11.2). Catalysed by catechol 2,3-dioxygenase: ATZ33_07090, ATZ33_10570.
* D-Mannonate <=> 2-Dehydro-3-deoxy-D-gluconate. D-Mannonate <=> 2-Dehydro-3-deoxy-D-gluconate + H2O (R05606, EC 4.2.1.8). Catalysed by mannonate dehydratase: ATZ33_12060.
* 1-Hydroxymethylnaphthalene <=> 1-Naphthaldehyde. 1-Hydroxymethylnaphthalene + NAD+ <=> 1-Naphthaldehyde + NADH + H+ (R06917, EC 1.1.1.1). Catalysed by acetaldehyde dehydrogenase / alcohol dehydrogenase: ATZ33_16710; alcohol dehydrogenase, propanol-preferring: adhP.
* (2-Naphthyl)methanol <=> 2-Naphthaldehyde. (2-Naphthyl)methanol + NAD+ <=> 2-Naphthaldehyde + NADH + H+ (R06927, EC 1.1.1.1). Catalysed by acetaldehyde dehydrogenase / alcohol dehydrogenase: ATZ33_16710; alcohol dehydrogenase, propanol-preferring: adhP.
* 2-Phenylacetamide <=> Phenylacetic acid. 2-Phenylacetamide + H2O <=> Phenylacetic acid + Ammonia (R02540, EC 3.5.1.4). Catalysed by amidase: ATZ33_00855.
* 3-Hydroxy-5-oxohexanoate <=> 3-Hydroxy-5-oxohexanoyl-CoA. 3-Hydroxy-5-oxohexanoate + Acetyl-CoA <=> 3-Hydroxy-5-oxohexanoyl-CoA + Acetate (R07832, EC 2.8.3.8). Catalysed by acetate CoA/acetoacetate CoA-transferase alpha subunit: ATZ33_10620; acetate CoA/acetoacetate CoA-transferase beta subunit: ATZ33_10615.
* Benzamide <=> Benzoate. Benzamide + H2O <=> Benzoate + Ammonia (R05590, EC 3.5.1.4). Catalysed by amidase: ATZ33_00855.
* 1D-chiro-Inositol <=> 1-Keto-D-chiro-inositol. 1D-chiro-Inositol + NAD+ <=> 1-Keto-D-chiro-inositol + NADH + H+ (R09951, EC 1.1.1.369). Catalysed by myo-inositol 2-dehydrogenase / D-chiro-inositol 1-dehydrogenase: ATZ33_11465, ATZ33_11470.
* Methanesulfonic acid <=> Sulfite. Methanesulfonic acid + Reduced FMN + Oxygen <=> FMN + Sulfite + H2O + Formaldehyde (R10206, EC 1.14.14.34, 1.14.14.5). Catalysed by FMN reductase: ATZ33_14300.
* 3,24-Dioxocholest-4-en-26-oyl-CoA <=> 3-Oxochol-4-en-24-oyl-CoA. 3,24-Dioxocholest-4-en-26-oyl-CoA + CoA <=> 3-Oxochol-4-en-24-oyl-CoA + Propanoyl-CoA (R13467, EC 2.3.1.16). Catalysed by acetyl-CoA acyltransferase: ATZ33_03105.
* 3,22-Dioxochol-4-en-24-oyl-CoA <=> 3-Oxopregnene-20-carboxyl-CoA. 3,22-Dioxochol-4-en-24-oyl-CoA + CoA <=> 3-Oxopregnene-20-carboxyl-CoA + Acetyl-CoA (R13471, EC 2.3.1.16). Catalysed by acetyl-CoA acyltransferase: ATZ33_03105.
* 3-[(3aS,4S,5R,7aS)-5-Hydroxy-7a-methyl-1-oxooctahydro-1H-inden-4-yl]-3-oxopropanoyl-CoA <=> (3aS,4S,5R,7aS)-5-Hydroxy-7a-methyl-1-oxooctahydro-1H-indene-4-carboxyl-CoA + Acetyl-CoA. 3-[(3aS,4S,5R,7aS)-5-Hydroxy-7a-methyl-1-oxooctahydro-1H-inden-4-yl]-3-oxopropanoyl-CoA + CoA <=> (3aS,4S,5R,7aS)-5-Hydroxy-7a-methyl-1-oxooctahydro-1H-indene-4-carboxyl-CoA + Acetyl-CoA (R13479, EC 2.3.1.16). Catalysed by acetyl-CoA acyltransferase: ATZ33_03105.
* 9-Carboxy-6-methyl-3,7-dioxononanoyl-CoA <=> 7-Carboxy-4-methyl-5-oxoheptanoyl-CoA. 9-Carboxy-6-methyl-3,7-dioxononanoyl-CoA + CoA <=> 7-Carboxy-4-methyl-5-oxoheptanoyl-CoA + Acetyl-CoA (R13483, EC 2.3.1.16). Catalysed by acetyl-CoA acyltransferase: ATZ33_03105.

Other genes on the map
* ATZ33_14380: 5-keto-4-deoxyuronate isomerase [K01815; EC 5.3.1.17]

Modules complete in this genome
* Pentose phosphate pathway, oxidative phase, glucose-6P => ribulose-5P (M00006)
* Ascorbate degradation, ascorbate => D-xylulose-5P (M00550)
* Phosphate acetyltransferase-acetate kinase pathway, acetyl-CoA => acetate (M00579)

Related pathways
* Glycolysis / Gluconeogenesis; Citrate cycle (TCA cycle); Pentose phosphate pathway; Fructose and mannose metabolism; Ascorbate and aldarate metabolism; Purine metabolism; Glycine, serine and threonine metabolism; Lysine biosynthesis; Lysine degradation; Tyrosine metabolism; Phenylalanine metabolism; Chlorocyclohexane and chlorobenzene degradation; Benzoate degradation; Inositol phosphate metabolism; Pyruvate metabolism; Xylene degradation; Chloroalkane and chloroalkene degradation; Naphthalene degradation; Aminobenzoate degradation; Glyoxylate and dicarboxylate metabolism; Styrene degradation; Methane metabolism; Vitamin B6 metabolism; Nicotinate and nicotinamide metabolism; Pinene, camphor and geraniol degradation; Nitrogen metabolism; Sulfur metabolism
